Tyrosine, Tryptophan, and Phenylalanine Metabolism in an organism or community that the file does not name
Subsystem of SRR9274882.asm1 (Gibbons-Lab/2021_microbiome_course_data), a genome-scale metabolic model of an organism or community that the file does not name. It holds 20 reactions and 22 genes.
The model file names no subsystems; reactions are grouped by the subsystem or pathway that their identifiers have in BiGG, VMH, KEGG or MetaCyc, so a group may be only a fragment of its pathway.

1. 3-deoxy-D-arabino-heptulosonate 7-phosphate synthetase (DDPA), EC 2.5.1.54
   D-Erythrose 4-phosphate + H2O + Phosphoenolpyruvate => 2-Dehydro-3-deoxy-D-arabino-heptonate 7-phosphate + Phosphate  (cytosol)
   Genes: k141_93_124 or k141_93_125
   Rhea 14717, 14718; KEGG R01826; MetaNetX MNXR97218

2. 3-dehydroquinate synthase (DHQS), EC 4.2.3.4
   2-Dehydro-3-deoxy-D-arabino-heptonate 7-phosphate => 3-Dehydroquinate + Phosphate  (cytosol)
   Genes: k141_42_109
   Rhea 21968, 21969; KEGG R03083; MetaNetX MNXR97447

3. 3-dehydroquinate dehydratase, irreversible (DHQTi), EC 4.2.1.10
   3-Dehydroquinate => 3-Dehydroshikimate + H2O  (cytosol)
   Genes: k141_42_108 or k141_42_109 or k141_56_38
   Rhea 21096, 21097; KEGG R03084; MetaNetX MNXR97449

4. Shikimate dehydrogenase (SHK3Dr), EC 1.1.1.25, 1.1.1.282
   3-Dehydroshikimate + H+ + NADPH <=> NADP+ + Shikimate  (cytosol)
   Genes: k141_42_109 or k141_83_30
   Rhea 17737, 17738; KEGG R02413; MetaNetX MNXR104378

5. Shikimate kinase (SHKK), EC 2.7.1.71
   ATP + Shikimate => ADP + H+ + Shikimate 5-phosphate  (cytosol)
   Genes: k141_42_109
   Rhea 13121, 13122; KEGG R02412; MetaNetX MNXR104379

6. 3-phosphoshikimate 1-carboxyvinyltransferase (PSCVT), EC 2.5.1.19
   Phosphoenolpyruvate + Shikimate 5-phosphate <=> 5-O-(1-Carboxyvinyl)-3-phosphoshikimate + Phosphate  (cytosol)
   Genes: k141_42_109 or k141_42_130 or k141_44_176
   Rhea 21256, 21257; KEGG R03460; MetaNetX MNXR103226

7. Chorismate synthase (CHORS), EC 4.2.3.5
   5-O-(1-Carboxyvinyl)-3-phosphoshikimate => Chorismate + Phosphate  (cytosol)
   Genes: k141_42_110
   Rhea 21020, 21021; KEGG R01714; MetaNetX MNXR96709

8. Anthranilate synthase (ANS), EC 4.1.3.27
   Chorismate + L-Glutamine => Anthranilate + L-Glutamate + H+ + Pyruvate  (cytosol)
   Genes: k141_40_46 or k141_42_23 or (k141_40_46 and k141_42_23) or (k141_42_23 and k141_44_131)
   Rhea 21732, 21733; KEGG R00986; MetaNetX MNXR95843

9. Anthranilate phosphoribosyltransferase (ANPRT), EC 2.4.2.18
   Anthranilate + 5-Phospho-alpha-D-ribose 1-diphosphate => Diphosphate + N-(5-Phospho-D-ribosyl)anthranilate  (cytosol)
   Genes: k141_40_46 or k141_42_23 or k141_44_131
   Rhea 11768, 11769; KEGG R01073; MetaNetX MNXR95842

10. Phosphoribosylanthranilate isomerase (irreversible) (PRAIi), EC 5.3.1.24
   N-(5-Phospho-D-ribosyl)anthranilate => 1-(2-Carboxyphenylamino)-1-deoxy-D-ribulose 5-phosphate  (cytosol)
   Genes: k141_44_245
   Rhea 21540, 21541; KEGG R03509; MetaNetX MNXR103156

11. Indole-3-glycerol-phosphate synthase (IGPS), EC 4.1.1.48
   1-(2-Carboxyphenylamino)-1-deoxy-D-ribulose 5-phosphate + H+ => C'-(3-Indolyl)-glycerol 3-phosphate + CO2 + H2O  (cytosol)
   Genes: k141_40_46 or k141_42_22
   Rhea 23476, 23477; KEGG R03508; MetaNetX MNXR100814

12. Tryptophan synthase (indoleglycerol phosphate) (TRPS1), EC 4.2.1.20
   C'-(3-Indolyl)-glycerol 3-phosphate + L-Serine => Glyceraldehyde 3-phosphate + H2O + L-Tryptophan  (cytosol)
   Genes: k141_42_21 or k141_42_22 or (k141_42_21 and k141_42_22)
   Rhea 10532, 10533; KEGG R02722; MetaNetX MNXR104343

13. Tryptophan synthase (indoleglycerol phosphate) (TRPS3), EC 4.1.2.8, 4.2.1.20
   C'-(3-Indolyl)-glycerol 3-phosphate => Glyceraldehyde 3-phosphate + Indole  (cytosol)
   Genes: k141_42_21 or k141_42_22 or (k141_42_21 and k141_42_22)
   Rhea 14081, 14082; KEGG R02340; MetaNetX MNXR99889

14. Tryptophan synthase (indole) (TRPS2), EC 4.2.1.122, 4.2.1.20
   Indole + L-Serine => H2O + L-Tryptophan  (cytosol)
   Genes: k141_42_22 or (k141_42_21 and k141_42_22)
   Rhea 26434, 26435; KEGG R00674; MetaNetX MNXR104946

15. Phenylalanine transaminase (PHETA1), EC 2.6.1.1, 2.6.1.5, 2.6.1.57, 2.6.1.9
   2-Oxoglutarate + L-Phenylalanine <=> L-Glutamate + Phenylpyruvate  (cytosol)
   Genes: k141_44_249 or k141_83_23 or k141_93_46 or k141_93_96 or k141_97_12
   Rhea 25152, 25153; KEGG R00694; MetaNetX MNXR126234

16. Tyrosine transaminase (TYRTA), EC 2.6.1.1, 2.6.1.5, 2.6.1.57, 2.6.1.9
   2-Oxoglutarate + L-Tyrosine <=> 3-(4-Hydroxyphenyl)pyruvate + L-Glutamate  (cytosol)
   Genes: k141_44_249 or k141_83_23 or k141_93_46 or k141_93_96 or k141_97_12
   Rhea 15093, 15094; KEGG R00734; MetaNetX MNXR105000

17. Tyrosine transaminase  irreversible (TYRTAi), EC 2.6.1.1, 2.6.1.5, 2.6.1.57, 2.6.1.9
   3-(4-Hydroxyphenyl)pyruvate + L-Glutamate => 2-Oxoglutarate + L-Tyrosine  (cytosol)
   Genes: k141_93_96
   Rhea 15093, 15094; KEGG R00734; MetaNetX MNXR105000

18. Chorismate mutase (CHORM), EC 5.4.99.5
   Chorismate => Prephenate  (cytosol)
   Genes: k141_56_51
   Rhea 13897, 13898; KEGG R01715; MetaNetX MNXR96708

19. Prephenate dehydrogenase (PPND), EC 1.3.1.12
   NAD+ + Prephenate => 3-(4-Hydroxyphenyl)pyruvate + CO2 + NADH  (cytosol)
   Genes: k141_44_176 or k141_56_51
   Rhea 13869, 13870; KEGG R01728; MetaNetX MNXR103121

20. Prephenate dehydratase (PPNDH), EC 4.2.1.51, 4.2.1.91
   H+ + Prephenate => CO2 + H2O + Phenylpyruvate  (cytosol)
   Genes: k141_44_177
   Rhea 21648, 21649; KEGG R01373; MetaNetX MNXR126086

Genes: k141_40_46, k141_42_23, k141_44_131, k141_56_51, k141_42_110, k141_93_124, k141_93_125, k141_42_109, k141_42_108, k141_56_38, k141_42_22, k141_44_249, k141_83_23, k141_93_46, k141_93_96, k141_97_12, k141_44_176, k141_44_177, k141_44_245, k141_42_130, k141_83_30, k141_42_21